Pyrimidine synthesis in Staphylococcus aureus subsp aureus VRS1
Subsystem of AGORA2 Staphylococcus aureus subsp aureus VRS1, a genome-scale metabolic model of Staphylococcus aureus subsp aureus VRS1, version 2.01. It holds 23 reactions and 14 genes.

reaction | equation | compartment | EC | gene rule | PMID
CBPS: Carbamoyl-Phosphate Synthase (Glutamine-Hydrolysing) | 2 ATP + L-glutamine + Water + Bicarbonate => 2 ADP + Carbamoyl phosphate + L-glutamate + 2 proton + hydrogenphosphate | cytosol | 6.3.5.5 | 1116214.3.1071_4.peg or 1116214.3.1072_1.peg | -
ASPCT: aspartate carbamoyltransferase | L-aspartate + Carbamoyl phosphate => N-Carbamoyl-L-aspartate + proton + hydrogenphosphate | cytosol | 2.1.3.2 | 1116214.3.1069_5.peg | -
DHORTS: Dihydroorotase | (S)-dihydroorotate + Water <=> N-Carbamoyl-L-aspartate + proton | cytosol | 3.5.2.3 | 1116214.3.1070_6.peg | -
CTPS2: CTP Synthase (Glutamine) | ATP + L-glutamine + Water + UTP => ADP + CTP + L-glutamate + 2 proton + hydrogenphosphate | cytosol | 6.3.4.2 | 1116214.3.1997_19.peg | -
DHORD2: dihydoorotic acid dehydrogenase (quinone8) | (S)-dihydroorotate + Ubiquinone-8 => Orotate + Ubiquinol-8 | cytosol | 1.3.5.2 | 1116214.3.2457_12.peg | -
OROTPT: Orotidine-5-phosphate pyrophosphate phosphoribosyltransferase | Orotate + 5-Phospho-alpha-D-ribose 1-diphosphate => Orotidine 5-phosphate + Diphosphate | cytosol | 2.4.2.10 | 1116214.3.1074_13.peg | -
OMPDC: Orotidine-5-Phosphate Decarboxylase | proton + Orotidine 5-phosphate => Carbon dioxide + UMP | cytosol | 4.1.1.23 | 1116214.3.1073_14.peg | -
DHORD5: dihydroorotic acid (menaquinone-8) | (S)-dihydroorotate + Menaquinone 8 => Menaquinol 8 + Orotate | cytosol | 1.3.5.2 | 1116214.3.2457_12.peg | -
URIK1: Uridine Kinase (ATP:Uridine) | ATP + Uridine => ADP + proton + UMP | cytosol | 2.7.1.213, 2.7.1.48 | MQA_RS13110 | -
URIK10: cytidine kinase (dCTP:Cytidine) | Cytidine + dCTP => CMP + dCDP + proton | cytosol | 2.7.1.48 | MQA_RS13110 | -
URIK11: cytidine kinase (dUTP:Cytidine) | Cytidine + dUTP => CMP + dUDP + proton | cytosol | 2.7.1.48 | MQA_RS13110 | -
URIK12: cytidine kinase (dATP:Cytidine) | Cytidine + dATP => CMP + dADP + proton | cytosol | 2.7.1.48 | MQA_RS13110 | -
URIK13: cytidine kinase (dGTP:Cytidine) | Cytidine + dGTP => CMP + dGDP + proton | cytosol | 2.7.1.48 | MQA_RS13110 | -
URIK14: cytidine kinase (dTTP:Cytidine) | Cytidine + dTTP => CMP + dTDP + proton | cytosol | 2.7.1.48 | MQA_RS13110 | -
URIK2: uridine kinase (GTP:Uridine) | GTP + Uridine => GDP + proton + UMP | cytosol | 2.7.1.48 | MQA_RS13110 | -
URIK3: uridine kinase (ITP:Uridine) | ITP(3-) + Uridine => proton + IDP(3-) + UMP | cytosol | 2.7.1.48 | MQA_RS13110 | -
URIK4: uridine kinase (UTP:Uridine) | Uridine + UTP => proton + UDP + UMP | cytosol | 2.7.1.48 | MQA_RS13110 | -
URIK5: uridine kinase (dCTP:Uridine) | dCTP + Uridine => dCDP + proton + UMP | cytosol | 2.7.1.48 | MQA_RS13110 | -
URIK6: uridine kinase (dUTP:Uridine) | dUTP + Uridine => dUDP + proton + UMP | cytosol | 2.7.1.48 | MQA_RS13110 | -
URIK7: uridine kinase (dATP:Uridine) | dATP + Uridine => dADP + proton + UMP | cytosol | 2.7.1.48 | MQA_RS13110 | -
URIK8: uridine kinase (dGTP:Uridine) | dGTP + Uridine => dGDP + proton + UMP | cytosol | 2.7.1.48 | MQA_RS13110 | -
URIK9: uridine kinase (dTTP:Uridine) | dTTP + Uridine => dTDP + proton + UMP | cytosol | 2.7.1.48 | MQA_RS13110 | -
YUMPS: yUMP synthetase | alpha-D-Ribose 5-phosphate + uracil <=> Water + Pseudouridine 5-phosphate | cytosol | 4.2.1.70 | (MQA_RS11275 and MQA_RS16060) or (unknown gene and MQA_RS12355 and MQA_RS13770 and unknown genes and MQA_RS10900) | -

Genes: 1116214.3.1069_5.peg, 1116214.3.1071_4.peg, 1116214.3.1072_1.peg, 1116214.3.1997_19.peg, 1116214.3.2457_12.peg, 1116214.3.1070_6.peg, 1116214.3.1073_14.peg, 1116214.3.1074_13.peg, MQA_RS13110, MQA_RS11275, MQA_RS16060, MQA_RS12355, MQA_RS13770, MQA_RS10900